androstenedione degradation in an organism or community that the file does not name
Subsystem of L_lactis_NZ9000 (DriesClose/Validation-PaRMMoSaHN), a genome-scale metabolic model of an organism or community that the file does not name. It holds 20 reactions and 2 genes.

1. Succinyl-CoA:acetyl-CoA C-acyltransferase, EC 2.3.1.9, 2.3.1.16
   CoA + 3-Oxoadipyl-CoA => Acetyl-CoA + Succinyl-CoA  (cytosol)
   Genes: KDHFCO_04870

2. acetyl-CoA:propanoyl-CoA 2-C-acetyltransferase, EC 2.3.1.9, 2.3.1.16
   Acetyl-CoA + Propionyl-CoA <=> CoA + 2-Methylacetoacetyl-CoA  (cytosol)
   Genes: KDHFCO_04870

3. butanoyl-CoA:acetyl-CoA C-butanoyltransferase, EC 2.3.1.9, 2.3.1.16
   Acetyl-CoA + Butyryl-CoA <=> CoA + 3-Oxohexanoyl-CoA  (cytosol)
   Genes: KDHFCO_04870

4. Octanoyl-CoA:acetyl-CoA C-acyltransferase, EC 2.3.1.9, 2.3.1.16
   Acetyl-CoA + Octanoyl-CoA <=> CoA + 3-Oxodecanoyl-CoA  (cytosol)
   Genes: KDHFCO_04870

5. myristoyl-CoA:acetylCoA C-myristoyltransferase, EC 2.3.1.9, 2.3.1.16
   Acetyl-CoA + Myristoyl-CoA <=> CoA + 3-Oxopalmitoyl-CoA  (cytosol)
   Genes: KDHFCO_04870

6. Decanoyl-CoA:acetyl-CoA C-acyltransferase, EC 2.3.1.9, 2.3.1.16
   Acetyl-CoA + Decanoyl-CoA <=> CoA + 3-Oxododecanoyl-CoA  (cytosol)
   Genes: KDHFCO_04870

7. Hexanoyl-CoA:acetyl-CoA C-acyltransferase, EC 2.3.1.9, 2.3.1.16
   Acetyl-CoA + Hexanoyl-CoA <=> CoA + 3-Oxooctanoyl-CoA  (cytosol)
   Genes: KDHFCO_04870

8. rxn03796, EC 2.3.1.9, 2.3.1.16
   CoA + Benzoyl acetyl-CoA <=> H+ + Acetyl-CoA + Benzoyl-CoA  (cytosol)
   Genes: KDHFCO_04870

9. Acyl-CoA:acetyl-CoA C-acyltransferase, EC 2.3.1.9, 2.3.1.16
   Acetyl-CoA + Acyl-CoA <=> CoA + 3-Oxoacyl-CoA  (cytosol)
   Genes: KDHFCO_04870

10. Lauroyl-CoA:acetyl-CoA C-acyltransferase, EC 2.3.1.9, 2.3.1.16
   Acetyl-CoA + Lauroyl-CoA <=> CoA + 3-Oxotetradecanoyl-CoA  (cytosol)
   Genes: KDHFCO_04870

11. rxn07681, EC 2.3.1.9, 2.3.1.16
   Acetyl-CoA + OPC6-CoA <=> CoA + 3-Oxo-OPC8-CoA  (cytosol)
   Genes: KDHFCO_04870

12. rxn07685, EC 2.3.1.9, 2.3.1.16
   Acetyl-CoA + OPC4-CoA <=> CoA + 3-Oxo-OPC6-CoA  (cytosol)
   Genes: KDHFCO_04870

13. rxn07689, EC 2.3.1.9, 2.3.1.16
   Acetyl-CoA + (+)-7-Isojasmonic acid CoA <=> CoA + 3-Oxo-OPC4-CoA  (cytosol)
   Genes: KDHFCO_04870

14. rxn07727, EC 2.3.1.9, 2.3.1.16
   Acetyl-CoA + (4Z,7Z,10Z,13Z,16Z,19Z)-Docosahexaenoyl-CoA <=> CoA + (6Z,9Z,12Z,15Z,18Z,21Z)-3-Oxotetracosahexa-6,9,12,15,18,21-enoyl-CoA  (cytosol)
   Genes: KDHFCO_04870

15. rxn07743, EC 2.3.1.9, 2.3.1.16
   Acetyl-CoA + (4Z,7Z,10Z,13Z,16Z)-Docosapentaenoyl-CoA <=> CoA + (6Z,9Z,12Z,15Z,18Z)-3-Oxotetracosapenta-6,9,12,15,18-enoyl-CoA  (cytosol)
   Genes: KDHFCO_04870

16. 7-methyl-3-oxo-6-octenoyl-CoA:acetyl-CoA C-acyltransferase, EC 2.3.1.9, 2.3.1.16
   CoA + 7-Methyl-3-oxo-6-octenoyl-CoA <=> Acetyl-CoA + 5-Methylhex-4-enoyl-CoA  (cytosol)
   Genes: KDHFCO_04870

17. 3-methylcrotonyl-CoA:acetyl-CoA C-acyltransferase, EC 2.3.1.9, 2.3.1.16
   CoA + 5-Methyl-3-oxo-4-hexenoyl-CoA <=> H+ + Acetyl-CoA + Dimethylacryloyl-CoA  (cytosol)
   Genes: KDHFCO_04870

18. acetyl-CoA C-acyltransferase, putative / 3-ketoacyl-CoA thiolase, putative, EC 2.3.1.9, 2.3.1.16
   CoA + 3alpha,7alpha-Dihydroxy-5beta-24-oxocholestanoyl-CoA => Propionyl-CoA + Chenodeoxyglycocholoyl-CoA  (cytosol)
   Genes: KDHFCO_04870

19. 3-ketoacyl-CoA thiolase, EC 2.3.1.9, 2.3.1.16
   CoA + 3-Oxostearoyl-CoA => H+ + Acetyl-CoA + Palmitoyl-CoA  (cytosol)
   Genes: KDHFCO_04870

20. 3-Hydroxy-2-methylpropanoate:NAD+ oxidoreductase, EC 1.1.1.31
   NAD + (2R)-3-hydroxy-2-methylpropanoate <=> H+ + NADH + (2S)-2-methyl-3-oxopropanoate  (cytosol)
   Genes: KDHFCO_12975

Genes: KDHFCO_04870, KDHFCO_12975